Phosphatidylcholine Biosynthesis PC(22:4(7Z,10Z,13Z,16Z)/16:1(9Z)) (SMP0014886, PW015757)

Organism: Homo sapiens
Category: Metabolite Pathway / Metabolic

Summary:
Phosphatidylcholines (PC) are a class of phospholipids that incorporate a phosphocholine headgroup into a diacylglycerol backbone. They are the most abundant phospholipid in eukaryotic cell membranes and has both structural and signalling roles. In eukaryotes, there exist two phosphatidylcholine biosynthesis pathways: the Kennedy pathway and the methylation pathway. The Kennedy pathway begins with the direct phosphorylation of free choline into phosphocholine followed by conversion into CDP-choline and subsequently phosphatidylcholine. It is the major synthesis route in animals. The methylation pathway involves the 3 successive methylations of phosphatidylethanolamine to form phosphatidylcholine. The first reaction of the Kennedy pathway involves the cytosol-localized enzyme choline/ethanolamine kinase catalyzing the conversion of choline into phosphocholine. Second, choline-phosphate cytidylyltransferase, localized to the endoplasmic reticulum membrane, catalyzes the conversion of phosphocholine to CDP-choline. Last, choline/ethanolaminephosphotransferase catalyzes phosphatidylcholine biosynthesis from CDP-choline. It requires either magnesium or manganese ions as cofactors. A parallel Kennedy pathway forms phosphatidylethanolamine from ethanolamine - the only difference being a different enzyme, ethanolamine-phosphate cytidylyltransferase, catalyzing the second step. Phosphatidylethanolamine is also synthesized from phosphatidylserine in the mitochondrial membrane by phosphatidylserine decarboxylase. Phosphatidylethanolamine funnels into the methylation pathway in which phosphatidylethanolamine N-methyltransferase (PEMT) then catalyzes three sequential N-methylation steps to convert phosphatidylethanolamine to phosphatidylcholine. PEMT uses S-adenosyl-L-methionine as a methyl donor.

Reactions:
1. PS(22:4(7Z,10Z,13Z,16Z)/16:1(9Z)) => PE(22:4(7Z,10Z,13Z,16Z)/16:1(9Z)) + Carbon dioxide; catalysed by Phosphatidylserine decarboxylase proenzyme (PISD)
2. PE(22:4(7Z,10Z,13Z,16Z)/16:1(9Z)) + S-Adenosylmethionine => S-Adenosylhomocysteine + PE-NMe(22:4(7Z,10Z,13Z,16Z)/16:1(9Z)); catalysed by Phosphatidylethanolamine N-methyltransferase (PEMT)
3. PE-NMe(22:4(7Z,10Z,13Z,16Z)/16:1(9Z)) + S-Adenosylmethionine => S-Adenosylhomocysteine + PE-NMe2(22:4(7Z,10Z,13Z,16Z)/16:1(9Z)); catalysed by Phosphatidylethanolamine N-methyltransferase (PEMT); EC 2.1.1.71
4. PE-NMe2(22:4(7Z,10Z,13Z,16Z)/16:1(9Z)) + S-Adenosylmethionine => PC(22:4(7Z,10Z,13Z,16Z)/16:1(9Z)) + S-Adenosylhomocysteine; catalysed by Phosphatidylethanolamine N-methyltransferase (PEMT); EC 2.1.1.71
5. Ethanolamine + Adenosine triphosphate => Adenosine diphosphate + Hydrogen Ion + O-Phosphoethanolamine; catalysed by Choline kinase alpha (CHKA); EC 2.7.1.82
6. Cytidine triphosphate + O-Phosphoethanolamine => CDP-Ethanolamine + Pyrophosphate; catalysed by Ethanolamine-phosphate cytidylyltransferase (PCYT2); EC 2.7.7.14
7. CDP-Ethanolamine + DG(22:4(7Z,10Z,13Z,16Z)/16:1(9Z)/0:0) => Cytidine monophosphate + PE(22:4(7Z,10Z,13Z,16Z)/16:1(9Z)); catalysed by Choline/ethanolaminephosphotransferase 1 (CEPT1)
8. Choline + Adenosine triphosphate => Adenosine diphosphate + Phosphorylcholine; catalysed by Choline kinase alpha (CHKA)
9. Cytidine triphosphate + Phosphorylcholine => CDP-Choline + Pyrophosphate; catalysed by Choline-phosphate cytidylyltransferase A (PCYT1A); EC 2.7.7.15
10. DG(22:4(7Z,10Z,13Z,16Z)/16:1(9Z)/0:0) + CDP-Choline => Cytidine monophosphate + PC(22:4(7Z,10Z,13Z,16Z)/16:1(9Z)) + Hydrogen Ion; catalysed by Choline/ethanolaminephosphotransferase 1 (CEPT1)

Proteins:
Phosphatidylethanolamine N-methyltransferase (PEMT, Q9UBM1); Phosphatidylserine decarboxylase proenzyme (PISD, Q9UG56); Ethanolamine-phosphate cytidylyltransferase (PCYT2, Q99447); Choline/ethanolaminephosphotransferase 1 (CEPT1, Q9Y6K0); Choline kinase alpha (CHKA, P35790); Choline-phosphate cytidylyltransferase A (PCYT1A, P49585)

Metabolites:
Adenosine diphosphate; Adenosine triphosphate; CDP-Choline; CDP-Ethanolamine; Carbon dioxide; Choline; Cytidine monophosphate; Cytidine triphosphate; DG(22:4(7Z,10Z,13Z,16Z)/16:1(9Z)/0:0); Ethanolamine; Hydrogen Ion; O-Phosphoethanolamine; PC(22:4(7Z,10Z,13Z,16Z)/16:1(9Z)); PE(22:4(7Z,10Z,13Z,16Z)/16:1(9Z)); PE-NMe(22:4(7Z,10Z,13Z,16Z)/16:1(9Z)); PE-NMe2(22:4(7Z,10Z,13Z,16Z)/16:1(9Z)); PS(22:4(7Z,10Z,13Z,16Z)/16:1(9Z)); Phosphorylcholine; Pyrophosphate; S-Adenosylhomocysteine; S-Adenosylmethionine

References:
PMID 19915674, PMID 22791820, PMID 10893425, PMID 24387990, PMID 24387991, PMID 7918629, PMID 9083101, PMID 14702039